Lysine metabolism in an organism or community that the file does not name
Subsystem of SRR9222247.asm1 (Gibbons-Lab/2021_microbiome_course_data), a genome-scale metabolic model of an organism or community that the file does not name. It holds 5 reactions and 2 genes.
The model file names no subsystems; reactions are grouped by the subsystem or pathway that their identifiers have in BiGG, VMH, KEGG or MetaCyc, so a group may be only a fragment of its pathway.

1. Cadaverine aminotranferase
   1,5-Diaminopentane + 2-Oxoglutarate -> L-Glutamate + H2O + H+ + Piperideine  (cytosol)

2. 5-aminopentanoate:2-oxoglutarate aminotransferase, EC 2.6.1.48
   5-Aminopentanoate + 2-Oxoglutarate <-> L-Glutamate + 5-Oxopentanoate  (cytosol)
   Genes: k79_63_110

3. Glutarate-semialdehyde:NAD+ oxidoreductase, EC 1.2.1.20
   H2O + NAD+ + 5-Oxopentanoate <-> Glutarate + 2 H+ + NADH  (cytosol)

4. Glutarate hydroxylase
   2-Oxoglutarate + Glutarate + O2 -> (S)-2-Hydroxyglutarate + CO2 + Succinate  (cytosol)

5. Piperideine dehydrogenase, EC 1.5.1
   2 H2O + NAD+ + Piperideine -> 5-Aminopentanoate + H+ + NADH  (cytosol)
   Genes: k79_71_69